# Glycolysis / Gluconeogenesis - Cutibacterium acnes KCOM 1861 (= ChDC B594)
KEGG pathway cacn00010
Organism: Cutibacterium acnes KCOM 1861 (= ChDC B594) (Prokaryotes > Bacteria > Actinomycetota > Cutibacterium)
Genes are placed on KEGG's reference pathway by orthology. The organism may not use every step.
Class: Metabolism > Carbohydrate metabolism

Glycolysis is the process of converting glucose into pyruvate and generating small amounts of ATP (energy) and NADH (reducing power). It is a central pathway that produces important precursor metabolites: six-carbon compounds of glucose-6P and fructose-6P and three-carbon compounds of glycerone-P, glyceraldehyde-3P, glycerate-3P, phosphoenolpyruvate, and pyruvate. Acetyl-CoA, another important precursor metabolite, is produced by oxidative decarboxylation of pyruvate. When the enzyme genes of this pathway are examined in completely sequenced genomes, the reaction steps of three-carbon compounds from glycerone-P to pyruvate form a conserved core module, which is found in almost all organisms and which sometimes contains operon structures in bacterial genomes. Gluconeogenesis is a synthesis pathway of glucose from noncarbohydrate precursors. It is essentially a reversal of glycolysis with minor variations of alternative paths.

Glycolysis (Embden-Meyerhof pathway), glucose => pyruvate (module M00001, complete in this genome):
1) alpha-D-Glucose => alpha-D-Glucose 6-phosphate. ATP + alpha-D-Glucose <=> ADP + alpha-D-Glucose 6-phosphate (R01786, EC 2.7.1.2). Catalysed by glucokinase: RN83_04170. Alternatively: Polyphosphate + alpha-D-Glucose <=> Polyphosphate + alpha-D-Glucose 6-phosphate (R02189, EC 2.7.1.63). Catalysed by polyphosphate glucokinase: RN83_10850.
2) alpha-D-Glucose 6-phosphate <=> D-Fructose 6-phosphate (R13199, EC 5.3.1.9). Catalysed by glucose-6-phosphate isomerase: RN83_10890.
3) D-Fructose 6-phosphate => D-Fructose 1,6-bisphosphate. ATP + D-Fructose 6-phosphate <=> ADP + D-Fructose 1,6-bisphosphate (R00756, EC 2.7.1.11). Catalysed by 6-phosphofructokinase 1: RN83_11635; 6-phosphofructokinase 2: RN83_01170; ATP-dependent phosphofructokinase / diphosphate-dependent phosphofructokinase: RN83_00880.
4) D-Fructose 1,6-bisphosphate <=> Glycerone phosphate + D-Glyceraldehyde 3-phosphate (R01068, EC 4.1.2.13). Catalysed by fructose-bisphosphate aldolase, class I: RN83_10430; fructose-bisphosphate aldolase, class II: RN83_10370.
5) Glycerone phosphate <=> D-Glyceraldehyde 3-phosphate. D-Glyceraldehyde 3-phosphate <=> Glycerone phosphate (R01015, EC 5.3.1.1). Catalysed by triosephosphate isomerase (TIM): RN83_04630.
6) D-Glyceraldehyde 3-phosphate <=> 3-Phospho-D-glyceroyl phosphate. D-Glyceraldehyde 3-phosphate + Orthophosphate + NAD+ <=> 3-Phospho-D-glyceroyl phosphate + NADH + H+ (R01061, EC 1.2.1.12). Catalysed by glyceraldehyde 3-phosphate dehydrogenase (phosphorylating): RN83_04620.
7) 3-Phospho-D-glyceroyl phosphate <=> 3-Phospho-D-glycerate. ATP + 3-Phospho-D-glycerate <=> ADP + 3-Phospho-D-glyceroyl phosphate (R01512, EC 2.7.2.3). Catalysed by phosphoglycerate kinase: pgk (RN83_04625).
8) 3-Phospho-D-glycerate <=> 2-Phospho-D-glycerate. 2-Phospho-D-glycerate <=> 3-Phospho-D-glycerate (R01518, EC 5.4.2.11). Catalysed by 2,3-bisphosphoglycerate-dependent phosphoglycerate mutase: gpmA (RN83_02295), RN83_04590; 2,3-bisphosphoglycerate-dependent phosphoglycerate mutase: RN83_02565.
9) 2-Phospho-D-glycerate <=> Phosphoenolpyruvate. 2-Phospho-D-glycerate <=> Phosphoenolpyruvate + H2O (R00658, EC 4.2.1.11). Catalysed by enolase 1/2/3: eno (RN83_03240).
10) Phosphoenolpyruvate => Pyruvate. ATP + Pyruvate <=> ADP + Phosphoenolpyruvate (R00200, EC 2.7.1.40). Catalysed by pyruvate kinase: RN83_04410.

Pyruvate oxidation, pyruvate => acetyl-CoA (module M00307, complete in this genome):
1) Pyruvate + Thiamin diphosphate => 2-(alpha-Hydroxyethyl)thiamine diphosphate. Pyruvate + Thiamin diphosphate <=> 2-(alpha-Hydroxyethyl)thiamine diphosphate + CO2 (R00014, EC 1.2.4.1). Catalysed by pyruvate dehydrogenase E1 component: RN83_05305.
2) 2-(alpha-Hydroxyethyl)thiamine diphosphate + Enzyme N6-(lipoyl)lysine <=> [Dihydrolipoyllysine-residue acetyltransferase] S-acetyldihydrolipoyllysine + Thiamin diphosphate (R03270, EC 1.2.4.1). Catalysed by pyruvate dehydrogenase E1 component: RN83_05305.
3) [Dihydrolipoyllysine-residue acetyltransferase] S-acetyldihydrolipoyllysine <=> Acetyl-CoA + Enzyme N6-(dihydrolipoyl)lysine. Acetyl-CoA + Enzyme N6-(dihydrolipoyl)lysine <=> CoA + [Dihydrolipoyllysine-residue acetyltransferase] S-acetyldihydrolipoyllysine (R02569, EC 2.3.1.12). Catalysed by pyruvate dehydrogenase E2 component (dihydrolipoyllysine-residue acetyltransferase): RN83_04020.
Alternative to steps 1-3: Pyruvate => Acetyl-CoA. Pyruvate + CoA + NAD+ <=> Acetyl-CoA + CO2 + NADH + H+ (R00209, EC 1.2.1.104). Catalysed by pyruvate dehydrogenase E1 component: RN83_05305; dihydrolipoyl dehydrogenase: RN83_06520; pyruvate dehydrogenase E2 component (dihydrolipoyllysine-residue acetyltransferase): RN83_04020. Alternatively: 2 Reduced ferredoxin + Acetyl-CoA + CO2 + 2 H+ <=> 2 Oxidized ferredoxin + Pyruvate + CoA (R01196, EC 1.2.7.1, 1.2.7.11). Catalysed by 2-oxoglutarate/2-oxoacid ferredoxin oxidoreductase subunit alpha: RN83_09820; 2-oxoglutarate/2-oxoacid ferredoxin oxidoreductase subunit beta: RN83_09825; pyruvate-ferredoxin/flavodoxin oxidoreductase: RN83_01255. Alternatively: Pyruvate + CoA + Oxidized flavodoxin <=> Acetyl-CoA + CO2 + Reduced flavodoxin (R10866, EC 1.2.8.1). Catalysed by pyruvate-ferredoxin/flavodoxin oxidoreductase: RN83_01255.
4) Enzyme N6-(dihydrolipoyl)lysine <=> Enzyme N6-(lipoyl)lysine. Enzyme N6-(dihydrolipoyl)lysine + NAD+ <=> Enzyme N6-(lipoyl)lysine + NADH + H+ (R07618, EC 1.8.1.4). Catalysed by dihydrolipoyl dehydrogenase: RN83_06520.

Further reactions:
alpha-D-Glucose <=> beta-D-Glucose (R01602, EC 5.1.3.3). Catalysed by aldose 1-epimerase: RN83_05435.
beta-D-Glucose => beta-D-Glucose 6-phosphate. ATP + beta-D-Glucose <=> ADP + beta-D-Glucose 6-phosphate (R01600, EC 2.7.1.2). Catalysed by glucokinase: RN83_04170.
beta-D-Glucose => beta-D-Glucose 6-phosphate. Polyphosphate + beta-D-Glucose <=> Polyphosphate + beta-D-Glucose 6-phosphate (R02187, EC 2.7.1.63). Catalysed by polyphosphate glucokinase: RN83_10850.
alpha-D-Glucose 6-phosphate <=> beta-D-Glucose 6-phosphate (R02739, EC 5.1.3.15, 5.3.1.9). Catalysed by glucose-6-phosphate 1-epimerase: RN83_10560; glucose-6-phosphate isomerase: RN83_10890.
alpha-D-Glucose 6-phosphate <=> beta-D-Fructose 6-phosphate (R02740, EC 5.3.1.9). Catalysed by glucose-6-phosphate isomerase: RN83_10890.
D-Fructose 6-phosphate <=> D-Fructose 1,6-bisphosphate. Diphosphate + D-Fructose 6-phosphate <=> Orthophosphate + D-Fructose 1,6-bisphosphate (R00764, EC 2.7.1.90). Catalysed by diphosphate-dependent phosphofructokinase: RN83_05825; ATP-dependent phosphofructokinase / diphosphate-dependent phosphofructokinase: RN83_00880.
Pyruvate <=> Phosphoenolpyruvate. ATP + Pyruvate + Orthophosphate <=> AMP + Phosphoenolpyruvate + Diphosphate (R00206, EC 2.7.9.1). Catalysed by pyruvate, orthophosphate dikinase: RN83_10540.
(S)-Lactate <=> Pyruvate. (S)-Lactate + NAD+ <=> Pyruvate + NADH + H+ (R00703, EC 1.1.1.27). Catalysed by L-lactate dehydrogenase: RN83_00470, RN83_04805, RN83_10060.
Ethanol <=> Acetaldehyde. Ethanol + NADP+ <=> Acetaldehyde + NADPH + H+ (R00746, EC 1.1.1.2). Catalysed by alcohol dehydrogenase (NADP+): RN83_05740.
D-Glucose 1-phosphate <=> alpha-D-Glucose 6-phosphate (R00959, EC 5.4.2.2). Catalysed by phosphoglucomutase: RN83_05895.
D-Glucose => alpha-D-Glucose 6-phosphate. Protein N(pi)-phospho-L-histidine + D-Glucose <=> Protein histidine + alpha-D-Glucose 6-phosphate (R02738, EC 2.7.1.199). Catalysed by sugar PTS system EIIA component: RN83_01940, RN83_03930; glucose PTS system EIICB or EIICBA component: RN83_01945.
Salicin => Salicin 6-phosphate. Protein N(pi)-phospho-L-histidine + Salicin <=> Protein histidine + Salicin 6-phosphate (R04394, EC 2.7.1.-). Catalysed by sugar PTS system EIIA component: RN83_01940, RN83_03930.
Salicin 6-phosphate => beta-D-Glucose 6-phosphate. Salicin 6-phosphate + H2O <=> Salicyl alcohol + beta-D-Glucose 6-phosphate (R05134, EC 3.2.1.86). Catalysed by 6-phospho-beta-glucosidase: RN83_00720; 6-phospho-beta-glucosidase: RN83_06095.
Arbutin => Arbutin 6-phosphate. Protein N(pi)-phospho-L-histidine + Arbutin <=> Protein histidine + Arbutin 6-phosphate (R05132, EC 2.7.1.-). Catalysed by sugar PTS system EIIA component: RN83_01940, RN83_03930.
Arbutin 6-phosphate => beta-D-Glucose 6-phosphate. Arbutin 6-phosphate + H2O <=> Hydroquinone + beta-D-Glucose 6-phosphate (R05133, EC 3.2.1.86). Catalysed by 6-phospho-beta-glucosidase: RN83_00720; 6-phospho-beta-glucosidase: RN83_06095.

Modules complete in this genome:
Glycolysis, core module involving three-carbon compounds (M00002)
Glycolysis (Embden-Meyerhof pathway), glucose => pyruvate (M00001)
Pyruvate oxidation, pyruvate => acetyl-CoA (M00307)
